A KEGG organism pathway
Organism: Methylomonas paludis (Prokaryotes > Bacteria > other Gammaproteobacteria > Methylomonas) (part 2 of 6)
Projected from a reference pathway through KEGG orthologs, so not all of it need apply to this organism.

[Reaction sequence 9]
Step 4: 5-Aminolevulinate <=> Porphobilinogen. 2 5-Aminolevulinate <=> Porphobilinogen + 2 H2O (R00036, EC 4.2.1.24). Catalysed by porphobilinogen synthase: hemB (KEF85_15320).
Step 5: Porphobilinogen <=> Hydroxymethylbilane. 4 Porphobilinogen + H2O <=> Hydroxymethylbilane + 4 Ammonia (R00084, EC 2.5.1.61). Catalysed by hydroxymethylbilane synthase: hemC (KEF85_00325).
Step 6: Hydroxymethylbilane <=> Uroporphyrinogen III. Hydroxymethylbilane <=> Uroporphyrinogen III + H2O (R03165, EC 4.2.1.75). Catalysed by uroporphyrinogen III methyltransferase / synthase: KEF85_00335.
Step 7: Uroporphyrinogen III <=> Coproporphyrinogen III. Uroporphyrinogen III <=> Coproporphyrinogen III + 4 CO2 (R03197, EC 4.1.1.37). Catalysed by uroporphyrinogen decarboxylase: hemE (KEF85_00105).
Step 8: Coproporphyrinogen III <=> Protoporphyrinogen IX. Coproporphyrinogen III + 2 S-Adenosyl-L-methionine <=> Protoporphyrinogen IX + 2 CO2 + 2 L-Methionine + 2 5'-Deoxyadenosine (R06895, EC 1.3.98.3). Catalysed by oxygen-independent coproporphyrinogen III oxidase: hemN (KEF85_08550).
Step 9: Protoporphyrinogen IX <=> Protoporphyrin. Protoporphyrinogen IX + 3 Acceptor <=> Protoporphyrin + 3 Reduced acceptor (R12605, EC 1.3.99.-). Catalysed by protoporphyrinogen IX oxidase: hemJ (KEF85_03300).
Step 10: Protoporphyrin <=> Heme. Protoporphyrin + Fe2+ <=> Heme + 2 H+ (R00310, EC 4.98.1.1). Catalysed by protoporphyrin/coproporphyrin ferrochelatase: hemH (KEF85_12920).

[Reaction sequence 10]
Step 1: Malonyl-[acyl-carrier protein] <=> Malonyl-[acp] methyl ester. S-Adenosyl-L-methionine + Malonyl-[acyl-carrier protein] <=> S-Adenosyl-L-homocysteine + Malonyl-[acp] methyl ester (R09543, EC 2.1.1.197). Catalysed by malonyl-CoA O-methyltransferase: bioC (KEF85_13915).
Step 2: Malonyl-[acp] methyl ester <=> 3-Ketoglutaryl-[acp] methyl ester. Malonyl-[acp] methyl ester + Malonyl-[acyl-carrier protein] <=> 3-Ketoglutaryl-[acp] methyl ester + CO2 + Acyl-carrier protein (R10115, EC 2.3.1.179, 2.3.1.41). Catalysed by 3-oxoacyl-[acyl-carrier-protein] synthase I: fabB; 3-oxoacyl-[acyl-carrier-protein] synthase II: fabF.
Step 3: 3-Ketoglutaryl-[acp] methyl ester <=> 3-Hydroxyglutaryl-[acp] methyl ester. 3-Ketoglutaryl-[acp] methyl ester + NADPH + H+ <=> 3-Hydroxyglutaryl-[acp] methyl ester + NADP+ (R10116, EC 1.1.1.100). Catalysed by 3-oxoacyl-[acyl-carrier protein] reductase: fabG.
Step 4: 3-Hydroxyglutaryl-[acp] methyl ester <=> Enoylglutaryl-[acp] methyl ester. 3-Hydroxyglutaryl-[acp] methyl ester <=> Enoylglutaryl-[acp] methyl ester + H2O (R10117, EC 4.2.1.59). Catalysed by 3-hydroxyacyl-[acyl-carrier-protein] dehydratase: fabZ.
Step 5: Enoylglutaryl-[acp] methyl ester <=> Glutaryl-[acp] methyl ester. Enoylglutaryl-[acp] methyl ester + NADPH + H+ <=> Glutaryl-[acp] methyl ester + NADP+ (R10118, EC 1.3.1.10). Catalysed by enoyl-[acyl-carrier protein] reductase I: KEF85_13680.
Step 6: Glutaryl-[acp] methyl ester <=> 3-Ketopimeloyl-[acp] methyl ester. Glutaryl-[acp] methyl ester + Malonyl-[acyl-carrier protein] <=> 3-Ketopimeloyl-[acp] methyl ester + CO2 + Acyl-carrier protein (R10119, EC 2.3.1.179, 2.3.1.41). Catalysed by 3-oxoacyl-[acyl-carrier-protein] synthase I: fabB; 3-oxoacyl-[acyl-carrier-protein] synthase II: fabF.
Step 7: 3-Ketopimeloyl-[acp] methyl ester <=> 3-Hydroxypimeloyl-[acp] methyl ester. 3-Ketopimeloyl-[acp] methyl ester + NADPH + H+ <=> 3-Hydroxypimeloyl-[acp] methyl ester + NADP+ (R10120, EC 1.1.1.100). Catalysed by 3-oxoacyl-[acyl-carrier protein] reductase: fabG.
Step 8: 3-Hydroxypimeloyl-[acp] methyl ester <=> Enoylpimeloyl-[acp] methyl ester. 3-Hydroxypimeloyl-[acp] methyl ester <=> Enoylpimeloyl-[acp] methyl ester + H2O (R10121, EC 4.2.1.59). Catalysed by 3-hydroxyacyl-[acyl-carrier-protein] dehydratase: fabZ.
Step 9: Enoylpimeloyl-[acp] methyl ester <=> Pimeloyl-[acyl-carrier protein] methyl ester. Enoylpimeloyl-[acp] methyl ester + NADPH + H+ <=> Pimeloyl-[acyl-carrier protein] methyl ester + NADP+ (R10122, EC 1.3.1.10). Catalysed by enoyl-[acyl-carrier protein] reductase I: KEF85_13680.
Step 10: Pimeloyl-[acyl-carrier protein] methyl ester <=> Pimeloyl-[acyl-carrier protein]. Pimeloyl-[acyl-carrier protein] methyl ester + H2O <=> Pimeloyl-[acyl-carrier protein] + Methanol (R09725, EC 3.1.1.85). Catalysed by pimeloyl-[acyl-carrier protein] methyl ester esterase: bioH (KEF85_13920).

[Reaction sequence 11]
Step 1: ADP <=> dADP. dADP + Thioredoxin disulfide + H2O <=> Thioredoxin + ADP (R02017, EC 1.17.4.1). Catalysed by ribonucleoside-diphosphate reductase alpha chain: KEF85_02090, KEF85_03375; ribonucleoside-diphosphate reductase beta chain: KEF85_02095.
Step 2: dADP <=> dATP. ATP + dADP <=> ADP + dATP (R01137, EC 2.7.4.6). Catalysed by nucleoside-diphosphate kinase: ndk (KEF85_08785).
Step 3: New starting compound: GDP <=> dGDP. dGDP + Thioredoxin disulfide + H2O <=> GDP + Thioredoxin (R02019, EC 1.17.4.1). Catalysed by ribonucleoside-diphosphate reductase alpha chain: KEF85_02090, KEF85_03375; ribonucleoside-diphosphate reductase beta chain: KEF85_02095.
Step 4: dGDP <=> dGTP. ATP + dGDP <=> ADP + dGTP (R01857, EC 2.7.4.6). Catalysed by nucleoside-diphosphate kinase: ndk.
Step 5: New starting compound: CDP <=> dCDP. dCDP + Thioredoxin disulfide + H2O <=> Thioredoxin + CDP (R02024, EC 1.17.4.1). Catalysed by ribonucleoside-diphosphate reductase alpha chain: KEF85_02090, KEF85_03375; ribonucleoside-diphosphate reductase beta chain: KEF85_02095.
Step 6: dCDP <=> dCTP. ATP + dCDP <=> ADP + dCTP (R02326, EC 2.7.4.6). Catalysed by nucleoside-diphosphate kinase: ndk.
Step 7: New starting compound: UDP <=> dUDP. dUDP + Thioredoxin disulfide + H2O <=> Thioredoxin + UDP (R02018, EC 1.17.4.1). Catalysed by ribonucleoside-diphosphate reductase alpha chain: KEF85_02090, KEF85_03375; ribonucleoside-diphosphate reductase beta chain: KEF85_02095.
Step 8: dUDP <=> dUTP. ATP + dUDP <=> ADP + dUTP (R02331, EC 2.7.4.6). Catalysed by nucleoside-diphosphate kinase: ndk.

[Reaction sequence 12]
Step 1: L-Glutamyl-tRNA(Glu) <=> (S)-4-Amino-5-oxopentanoate. Reaction R04109 (KEF85_13290), as in step 2 of reaction sequence 9.
Step 2: (S)-4-Amino-5-oxopentanoate <=> 5-Aminolevulinate. Reaction R02272 (hemL), as in step 3 of reaction sequence 9.
Step 3: 5-Aminolevulinate <=> Porphobilinogen. Reaction R00036 (hemB), as in step 4 of reaction sequence 9.
Step 4: Porphobilinogen <=> Hydroxymethylbilane. Reaction R00084 (hemC), as in step 5 of reaction sequence 9.
Step 5: Hydroxymethylbilane <=> Uroporphyrinogen III. Reaction R03165 (KEF85_00335), as in step 6 of reaction sequence 9.
Step 6: Uroporphyrinogen III <=> Precorrin 2. 2 S-Adenosyl-L-methionine + Uroporphyrinogen III <=> 2 S-Adenosyl-L-homocysteine + Precorrin 2 (R03194, EC 2.1.1.107). Catalysed by uroporphyrin-III C-methyltransferase / precorrin-2 dehydrogenase / sirohydrochlorin ferrochelatase: cobA (KEF85_04330); uroporphyrinogen III methyltransferase / synthase: KEF85_00335.
Step 7: Precorrin 2 <=> Sirohydrochlorin. Precorrin 2 + NAD+ <=> Sirohydrochlorin + NADH + H+ (R03947, EC 1.3.1.76). Catalysed by uroporphyrin-III C-methyltransferase / precorrin-2 dehydrogenase / sirohydrochlorin ferrochelatase: cobA.
Step 8: Sirohydrochlorin <=> Siroheme. Siroheme + 2 H+ <=> Fe2+ + Sirohydrochlorin (R02864, EC 4.99.1.4). Catalysed by uroporphyrin-III C-methyltransferase / precorrin-2 dehydrogenase / sirohydrochlorin ferrochelatase: cobA.

[Reaction sequence 13]
Step 1: GTP <=> Formamidopyrimidine nucleoside triphosphate. Reaction R00428 (folE), as in step 1 of reaction sequence 2.
Step 2: Formamidopyrimidine nucleoside triphosphate <=> 2,5-Diaminopyrimidine nucleoside triphosphate. Reaction R05046 (folE), as in step 2 of reaction sequence 2.
Step 3: 2,5-Diaminopyrimidine nucleoside triphosphate <=> 2,5-Diamino-6-(5'-triphosphoryl-3',4'-trihydroxy-2'-oxopentyl)-amino-4-oxopyrimidine. Reaction R05048 (folE), as in step 3 of reaction sequence 2.
Step 4: 2,5-Diamino-6-(5'-triphosphoryl-3',4'-trihydroxy-2'-oxopentyl)-amino-4-oxopyrimidine <=> 7,8-Dihydroneopterin 3'-triphosphate. Reaction R04639 (folE), as in step 4 of reaction sequence 2.
Step 5: 7,8-Dihydroneopterin 3'-triphosphate <=> 6-Carboxy-5,6,7,8-tetrahydropterin. 7,8-Dihydroneopterin 3'-triphosphate + H2O <=> 6-Carboxy-5,6,7,8-tetrahydropterin + Acetaldehyde + Triphosphate (R09959, EC 4.1.2.50). Catalysed by 6-pyruvoyltetrahydropterin/6-carboxytetrahydropterin synthase: KEF85_06350.
Step 6: 6-Carboxy-5,6,7,8-tetrahydropterin <=> 7-Carboxy-7-carbaguanine. 6-Carboxy-5,6,7,8-tetrahydropterin <=> 7-Carboxy-7-carbaguanine + Ammonia (R10002, EC 4.3.99.3). Catalysed by 7-carboxy-7-deazaguanine synthase: queE (KEF85_06295).
Step 7: 7-Carboxy-7-carbaguanine <=> 7-Cyano-7-carbaguanine. 2 ATP + Ammonia + 7-Carboxy-7-carbaguanine <=> 2 AMP + 2 Diphosphate + 7-Cyano-7-carbaguanine (R09978, EC 6.3.4.20). Catalysed by 7-cyano-7-deazaguanine synthase: queC (KEF85_06300).
Step 8: 7-Cyano-7-carbaguanine <=> 7-Aminomethyl-7-carbaguanine. 7-Aminomethyl-7-carbaguanine + 2 NADP+ <=> 7-Cyano-7-carbaguanine + 2 NADPH + 2 H+ (R07605, EC 1.7.1.13). Catalysed by 7-cyano-7-deazaguanine reductase: queF (KEF85_08765).

[Reaction sequence 14]
Step 1: Phosphoenolpyruvate + D-Erythrose 4-phosphate <=> 2-Dehydro-3-deoxy-D-arabino-heptonate 7-phosphate. Phosphoenolpyruvate + D-Erythrose 4-phosphate + H2O <=> 2-Dehydro-3-deoxy-D-arabino-heptonate 7-phosphate + Orthophosphate (R01826, EC 2.5.1.54). Catalysed by 3-deoxy-7-phosphoheptulonate synthase: aroG (KEF85_15670).
Step 2: 2-Dehydro-3-deoxy-D-arabino-heptonate 7-phosphate <=> 3-Dehydroquinate. 2-Dehydro-3-deoxy-D-arabino-heptonate 7-phosphate <=> 3-Dehydroquinate + Orthophosphate (R03083, EC 4.2.3.4). Catalysed by 3-dehydroquinate synthase: aroB (KEF85_00115).
Step 3: 3-Dehydroquinate <=> 3-Dehydroshikimate. 3-Dehydroquinate <=> 3-Dehydroshikimate + H2O (R03084, EC 4.2.1.10). Catalysed by 3-dehydroquinate dehydratase II: aroQ (KEF85_04620).
Step 4: 3-Dehydroshikimate <=> Shikimate. Shikimate + NADP+ <=> 3-Dehydroshikimate + NADPH + H+ (R02413, EC 1.1.1.25). Catalysed by shikimate dehydrogenase: aroE (KEF85_15325).
Step 5: Shikimate <=> Shikimate 3-phosphate. ATP + Shikimate <=> ADP + Shikimate 3-phosphate (R02412, EC 2.7.1.71). Catalysed by shikimate kinase: aroK (KEF85_00120).
Step 6: Shikimate 3-phosphate <=> 5-O-(1-Carboxyvinyl)-3-phosphoshikimate. Phosphoenolpyruvate + Shikimate 3-phosphate <=> Orthophosphate + 5-O-(1-Carboxyvinyl)-3-phosphoshikimate (R03460, EC 2.5.1.19). Catalysed by 3-phosphoshikimate 1-carboxyvinyltransferase: aroA (KEF85_08650).
Step 7: 5-O-(1-Carboxyvinyl)-3-phosphoshikimate <=> Chorismate. 5-O-(1-Carboxyvinyl)-3-phosphoshikimate <=> Chorismate + Orthophosphate (R01714, EC 4.2.3.5). Catalysed by chorismate synthase: aroC (KEF85_11365).

[Reaction sequence 15]
Step 1: D-Fructose 6-phosphate <=> D-Glucosamine 6-phosphate. L-Glutamine + D-Fructose 6-phosphate <=> L-Glutamate + D-Glucosamine 6-phosphate (R00768, EC 2.6.1.16). Catalysed by glutamine---fructose-6-phosphate transaminase (isomerizing): glmS (KEF85_16235).
Step 2: D-Glucosamine 6-phosphate <=> alpha-D-Glucosamine 1-phosphate. alpha-D-Glucosamine 1-phosphate <=> D-Glucosamine 6-phosphate (R02060, EC 5.4.2.10). Catalysed by phosphoglucosamine mutase: glmM (KEF85_10600).
Step 3: alpha-D-Glucosamine 1-phosphate <=> N-Acetyl-alpha-D-glucosamine 1-phosphate. Acetyl-CoA + alpha-D-Glucosamine 1-phosphate <=> CoA + N-Acetyl-alpha-D-glucosamine 1-phosphate (R05332, EC 2.3.1.157). Catalysed by bifunctional UDP-N-acetylglucosamine pyrophosphorylase / glucosamine-1-phosphate N-acetyltransferase: glmU (KEF85_16230).
Step 4: N-Acetyl-alpha-D-glucosamine 1-phosphate <=> UDP-N-acetyl-alpha-D-glucosamine. UTP + N-Acetyl-alpha-D-glucosamine 1-phosphate <=> Diphosphate + UDP-N-acetyl-alpha-D-glucosamine (R00416, EC 2.7.7.23). Catalysed by bifunctional UDP-N-acetylglucosamine pyrophosphorylase / glucosamine-1-phosphate N-acetyltransferase: glmU.
Step 5: UDP-N-acetyl-alpha-D-glucosamine <=> UDP-N-acetyl-3-(1-carboxyvinyl)-D-glucosamine. Phosphoenolpyruvate + UDP-N-acetyl-alpha-D-glucosamine <=> UDP-N-acetyl-3-(1-carboxyvinyl)-D-glucosamine + Orthophosphate (R00660, EC 2.5.1.7). Catalysed by UDP-N-acetylglucosamine 1-carboxyvinyltransferase: murA (KEF85_01330).
Step 6: UDP-N-acetyl-3-(1-carboxyvinyl)-D-glucosamine <=> UDP-N-acetylmuramate. UDP-N-acetylmuramate + NAD+ <=> UDP-N-acetyl-3-(1-carboxyvinyl)-D-glucosamine + NADH + H+ (R03191, EC 1.3.1.98). Catalysed by UDP-N-acetylmuramate dehydrogenase: murB (KEF85_00615). Alternatively: UDP-N-acetylmuramate + NADP+ <=> UDP-N-acetyl-3-(1-carboxyvinyl)-D-glucosamine + NADPH + H+ (R03192, EC 1.3.1.98). Catalysed by UDP-N-acetylmuramate dehydrogenase: murB.

[Reaction sequence 16]
Step 1: Chorismate <=> Anthranilate. Chorismate + Ammonia <=> Anthranilate + Pyruvate + H2O (R00985, EC 4.1.3.27). Catalysed by anthranilate synthase component I: KEF85_15790; anthranilate synthase component II: KEF85_15785. Alternatively: Chorismate + L-Glutamine <=> Anthranilate + Pyruvate + L-Glutamate (R00986, EC 4.1.3.27). Catalysed by anthranilate synthase component I: KEF85_15790; anthranilate synthase component II: KEF85_15785.
Step 2: Anthranilate <=> N-(5-Phospho-D-ribosyl)anthranilate. N-(5-Phospho-D-ribosyl)anthranilate + Diphosphate <=> Anthranilate + 5-Phospho-alpha-D-ribose 1-diphosphate (R01073, EC 2.4.2.18). Catalysed by anthranilate phosphoribosyltransferase: trpD (KEF85_15905).
Step 3: N-(5-Phospho-D-ribosyl)anthranilate <=> 1-(2-Carboxyphenylamino)-1-deoxy-D-ribulose 5-phosphate (R03509, EC 5.3.1.24). Catalysed by phosphoribosylanthranilate isomerase: KEF85_12265.
Step 4: 1-(2-Carboxyphenylamino)-1-deoxy-D-ribulose 5-phosphate <=> Indoleglycerol phosphate. 1-(2-Carboxyphenylamino)-1-deoxy-D-ribulose 5-phosphate <=> Indoleglycerol phosphate + CO2 + H2O (R03508, EC 4.1.1.48). Catalysed by indole-3-glycerol phosphate synthase: trpC (KEF85_16270).
Step 5: Indoleglycerol phosphate <=> L-Tryptophan. L-Serine + Indoleglycerol phosphate <=> L-Tryptophan + D-Glyceraldehyde 3-phosphate + H2O (R02722, EC 4.2.1.20). Catalysed by tryptophan synthase alpha chain: trpA (KEF85_12255); tryptophan synthase beta chain: trpB (KEF85_12260).

[Reaction sequence 17]
Step 1: Glycerone phosphate <=> D-Glyceraldehyde 3-phosphate. D-Glyceraldehyde 3-phosphate <=> Glycerone phosphate (R01015, EC 5.3.1.1). Catalysed by triosephosphate isomerase (TIM): tpiA (KEF85_10595).
Step 2: D-Glyceraldehyde 3-phosphate <=> 3-Phospho-D-glyceroyl phosphate. D-Glyceraldehyde 3-phosphate + Orthophosphate + NAD+ <=> 3-Phospho-D-glyceroyl phosphate + NADH + H+ (R01061, EC 1.2.1.12). Catalysed by glyceraldehyde 3-phosphate dehydrogenase (phosphorylating): gap (KEF85_03310).
Step 3: 3-Phospho-D-glyceroyl phosphate <=> 3-Phospho-D-glycerate. ATP + 3-Phospho-D-glycerate <=> ADP + 3-Phospho-D-glyceroyl phosphate (R01512, EC 2.7.2.3). Catalysed by phosphoglycerate kinase: KEF85_11260.
Step 4: 3-Phospho-D-glycerate <=> 2-Phospho-D-glycerate. 2-Phospho-D-glycerate <=> 3-Phospho-D-glycerate (R01518, EC 5.4.2.12). Catalysed by 2,3-bisphosphoglycerate-independent phosphoglycerate mutase: gpmI (KEF85_04050).
Step 5: 2-Phospho-D-glycerate <=> Phosphoenolpyruvate. 2-Phospho-D-glycerate <=> Phosphoenolpyruvate + H2O (R00658, EC 4.2.1.11). Catalysed by enolase 1/2/3: eno (KEF85_01670).
Step 6: Phosphoenolpyruvate <=> Pyruvate. ATP + Pyruvate <=> ADP + Phosphoenolpyruvate (R00200, EC 2.7.1.40). Catalysed by pyruvate kinase: pyk (KEF85_03315).

[Reaction sequence 18]
Step 1: D-Glucose 1-phosphate <=> ADP-glucose. ATP + D-Glucose 1-phosphate <=> Diphosphate + ADP-glucose (R00948, EC 2.7.7.27). Catalysed by glucose-1-phosphate adenylyltransferase: glgC (KEF85_13970).
Step 2: ADP-glucose <=> Amylose. ADP-glucose + Amylose <=> ADP + Amylose (R02421, EC 2.4.1.21). Catalysed by starch synthase: glgA (KEF85_13980).
Step 3: Amylose <=> Starch (R02110, EC 2.4.1.18). Catalysed by 1,4-alpha-glucan branching enzyme: glgB (KEF85_05315), glgB (KEF85_13975), KEF85_14185.
Step 4: Starch <=> Maltodextrin. Starch + n H2O <=> (n+1) Maltodextrin (R11261, EC 3.2.1.68). Catalysed by isoamylase: glgX (KEF85_05300), glgX (KEF85_07825).
Step 5: Maltodextrin <=> 1-alpha-D-[(1->4)-alpha-D-Glucosyl](n-1)-alpha-D-glucopyranoside (R01824, EC 5.4.99.15). Catalysed by (1->4)-alpha-D-glucan 1-alpha-D-glucosylmutase: treY (KEF85_05290).
Step 6: 1-alpha-D-[(1->4)-alpha-D-Glucosyl](n-1)-alpha-D-glucopyranoside <=> alpha,alpha-Trehalose. 1-alpha-D-[(1->4)-alpha-D-Glucosyl](n-1)-alpha-D-glucopyranoside + H2O <=> alpha,alpha-Trehalose + Maltodextrin (R11256, EC 3.2.1.141). Catalysed by maltooligosyltrehalose trehalohydrolase: treZ (KEF85_05295).

[Reaction sequence 19]
Step 1: UDP <=> dUDP. Reaction R02018 (KEF85_02090, KEF85_03375, KEF85_02095), as in step 7 of reaction sequence 11.
Step 2: dUDP <=> dUTP. Reaction R02331 (ndk), as in step 8 of reaction sequence 11.
Step 3: dUTP <=> dUMP. dUTP + H2O <=> dUMP + Diphosphate (R02100, EC 3.6.1.23). Catalysed by dUTP diphosphatase: dut (KEF85_00860).
Step 4: dUMP <=> dTMP. dUMP + 5,10-Methylenetetrahydrofolate <=> Dihydrofolate + dTMP (R02101, EC 2.1.1.45). Catalysed by thymidylate synthase: thyA (KEF85_15420).
Step 5: dTMP <=> dTDP. ATP + dTMP <=> ADP + dTDP (R02094, EC 2.7.4.9). Catalysed by dTMP kinase: KEF85_03110.
Step 6: dTDP <=> dTTP. ATP + dTDP <=> ADP + dTTP (R02093, EC 2.7.4.6). Catalysed by nucleoside-diphosphate kinase: ndk.

[Reaction sequence 20]
Step 1: L-Glutamate <=> N-Acetyl-L-glutamate. Acetyl-CoA + L-Glutamate <=> CoA + N-Acetyl-L-glutamate (R00259, EC 2.3.1.1). Catalysed by glutamate N-acetyltransferase / amino-acid N-acetyltransferase: argJ (KEF85_04345); amino-acid N-acetyltransferase: argA (KEF85_06320).
Step 2: N-Acetyl-L-glutamate <=> N-Acetyl-L-glutamate 5-phosphate. ATP + N-Acetyl-L-glutamate <=> ADP + N-Acetyl-L-glutamate 5-phosphate (R02649, EC 2.7.2.8). Catalysed by acetylglutamate kinase: argB (KEF85_00855).
Step 3: N-Acetyl-L-glutamate 5-phosphate <=> N-Acetyl-L-glutamate 5-semialdehyde. N-Acetyl-L-glutamate 5-semialdehyde + Orthophosphate + NADP+ <=> N-Acetyl-L-glutamate 5-phosphate + NADPH + H+ (R03443, EC 1.2.1.38). Catalysed by N-acetyl-gamma-glutamyl-phosphate reductase: KEF85_02160.
Step 4: N-Acetyl-L-glutamate 5-semialdehyde <=> N-Acetylornithine. N-Acetylornithine + 2-Oxoglutarate <=> N-Acetyl-L-glutamate 5-semialdehyde + L-Glutamate (R02283, EC 2.6.1.11). Catalysed by acetylornithine/N-succinyldiaminopimelate aminotransferase: KEF85_11950.
Step 5: N-Acetylornithine <=> L-Ornithine. N-Acetylornithine + L-Glutamate <=> L-Ornithine + N-Acetyl-L-glutamate (R02282, EC 2.3.1.35). Catalysed by glutamate N-acetyltransferase / amino-acid N-acetyltransferase: argJ.

[Reaction sequence 21]
Step 1: IMP <=> Xanthosine 5'-phosphate. IMP + NAD+ + H2O <=> Xanthosine 5'-phosphate + NADH + H+ (R01130, EC 1.1.1.205). Catalysed by IMP dehydrogenase: guaB (KEF85_00220).
Step 2: Xanthosine 5'-phosphate <=> GMP. ATP + Xanthosine 5'-phosphate + Ammonia <=> AMP + Diphosphate + GMP (R01230, EC 6.3.5.2). Catalysed by GMP synthase (glutamine-hydrolysing): guaA (KEF85_00210). Alternatively: ATP + Xanthosine 5'-phosphate + L-Glutamine + H2O <=> AMP + Diphosphate + GMP + L-Glutamate (R01231, EC 6.3.5.2). Catalysed by GMP synthase (glutamine-hydrolysing): guaA.
Step 3: GMP <=> GDP. ATP + GMP <=> ADP + GDP (R00332, EC 2.7.4.8). Catalysed by guanylate kinase: gmk (KEF85_16180).
Step 4: GDP <=> GTP. ATP + GDP <=> ADP + GTP (R00330, EC 2.7.4.6). Catalysed by nucleoside-diphosphate kinase: ndk.

[Reaction sequence 22]
Step 1: UMP <=> UDP. ATP + UMP <=> ADP + UDP (R00158, EC 2.7.4.22). Catalysed by uridylate kinase: KEF85_04560.
Step 2: UDP <=> UTP. ATP + UDP <=> ADP + UTP (R00156, EC 2.7.4.6). Catalysed by nucleoside-diphosphate kinase: ndk.
Step 3: UTP <=> CTP. ATP + UTP + Ammonia <=> ADP + Orthophosphate + CTP (R00571, EC 6.3.4.2). Catalysed by CTP synthase: KEF85_01680. Alternatively: ATP + UTP + L-Glutamine + H2O <=> ADP + Orthophosphate + CTP + L-Glutamate (R00573, EC 6.3.4.2). Catalysed by CTP synthase: KEF85_01680.
Step 4: CTP <=> CDP. ATP + CDP <=> ADP + CTP (R00570, EC 2.7.4.6). Catalysed by nucleoside-diphosphate kinase: ndk.

[Reaction sequence 23]
Step 1: Sedoheptulose 7-phosphate <=> D-glycero-beta-D-manno-Heptose 7-phosphate (R05645, EC 5.3.1.28). Catalysed by D-sedoheptulose 7-phosphate isomerase: KEF85_11820, KEF85_15985.
Step 2: D-glycero-beta-D-manno-Heptose 7-phosphate <=> D-glycero-beta-D-manno-Heptose 1,7-bisphosphate. ATP + D-glycero-beta-D-manno-Heptose 7-phosphate <=> ADP + D-glycero-beta-D-manno-Heptose 1,7-bisphosphate (R05646, EC 2.7.1.167). Catalysed by D-beta-D-heptose 7-phosphate kinase / D-beta-D-heptose 1-phosphate adenosyltransferase: rfaE1 (KEF85_11825).
Step 3: D-glycero-beta-D-manno-Heptose 1,7-bisphosphate <=> D-glycero-beta-D-manno-Heptose 1-phosphate. D-glycero-beta-D-manno-Heptose 1,7-bisphosphate + H2O <=> D-glycero-beta-D-manno-Heptose 1-phosphate + Orthophosphate (R05647, EC 3.1.3.82). Catalysed by D-glycero-D-manno-heptose 1,7-bisphosphate phosphatase: gmhB (KEF85_11930).
Step 4: D-glycero-beta-D-manno-Heptose 1-phosphate <=> ADP-D-glycero-beta-D-manno-heptose. ATP + D-glycero-beta-D-manno-Heptose 1-phosphate <=> Diphosphate + ADP-D-glycero-beta-D-manno-heptose (R05644, EC 2.7.7.70). Catalysed by D-beta-D-heptose 7-phosphate kinase / D-beta-D-heptose 1-phosphate adenosyltransferase: rfaE1.
Step 5: ADP-D-glycero-beta-D-manno-heptose <=> ADP-L-glycero-beta-D-manno-heptose (R05176, EC 5.1.3.20). Catalysed by ADP-L-glycero-D-manno-heptose 6-epimerase: rfaD (KEF85_11830).

[Reaction sequence 24]
Step 1: L-Aspartate <=> Iminoaspartate. L-Aspartate + Oxygen <=> Iminoaspartate + Hydrogen peroxide (R00481, EC 1.4.3.16). Catalysed by L-aspartate oxidase: nadB (KEF85_06365).
Step 2: Iminoaspartate <=> Quinolinate. Quinolinate + 2 H2O + Orthophosphate <=> Iminoaspartate + Glycerone phosphate (R04292, EC 2.5.1.72). Catalysed by quinolinate synthase: nadA (KEF85_03265).
Step 3: Quinolinate <=> Nicotinate D-ribonucleotide. Nicotinate D-ribonucleotide + Diphosphate + CO2 <=> Quinolinate + 5-Phospho-alpha-D-ribose 1-diphosphate (R03348, EC 2.4.2.19). Catalysed by nicotinate-nucleotide pyrophosphorylase (carboxylating): nadC (KEF85_15570).
Step 4: Nicotinate D-ribonucleotide <=> Deamino-NAD+. ATP + Nicotinate D-ribonucleotide <=> Diphosphate + Deamino-NAD+ (R03005, EC 2.7.7.18). Catalysed by nicotinate-nucleotide adenylyltransferase: nadD (KEF85_15750).
Step 5: Deamino-NAD+ <=> NAD+. ATP + Deamino-NAD+ + L-Glutamine + H2O <=> AMP + Diphosphate + NAD+ + L-Glutamate (R00257, EC 6.3.5.1). Catalysed by NAD+ synthase (glutamine-hydrolysing): KEF85_02140.

[Reaction sequence 25]
Step 1: Pantothenate <=> D-4'-Phosphopantothenate. ATP + Pantothenate <=> ADP + D-4'-Phosphopantothenate (R03018, EC 2.7.1.33). Catalysed by type III pantothenate kinase: KEF85_09655.
Step 2: D-4'-Phosphopantothenate <=> (R)-4'-Phosphopantothenoyl-L-cysteine. CTP + D-4'-Phosphopantothenate + L-Cysteine <=> CMP + Diphosphate + (R)-4'-Phosphopantothenoyl-L-cysteine (R04231, EC 6.3.2.5). Catalysed by phosphopantothenoylcysteine decarboxylase / phosphopantothenate---cysteine ligase: coaBC (KEF85_15225).
Step 3: (R)-4'-Phosphopantothenoyl-L-cysteine <=> Pantetheine 4'-phosphate. (R)-4'-Phosphopantothenoyl-L-cysteine <=> Pantetheine 4'-phosphate + CO2 (R03269, EC 4.1.1.36). Catalysed by phosphopantothenoylcysteine decarboxylase / phosphopantothenate---cysteine ligase: coaBC.
Step 4: Pantetheine 4'-phosphate <=> Dephospho-CoA. ATP + Pantetheine 4'-phosphate <=> Diphosphate + Dephospho-CoA (R03035, EC 2.7.7.3). Catalysed by pantetheine-phosphate adenylyltransferase: coaD (KEF85_00525).
Step 5: Dephospho-CoA <=> CoA. ATP + Dephospho-CoA <=> ADP + CoA (R00130, EC 2.7.1.24). Catalysed by dephospho-CoA kinase: coaE (KEF85_04365).

[Reaction sequence 26]
Step 1: Pimeloyl-[acyl-carrier protein] <=> 8-Amino-7-oxononanoate. Pimeloyl-[acyl-carrier protein] + L-Alanine <=> 8-Amino-7-oxononanoate + Acyl-carrier protein + CO2 (R10124, EC 2.3.1.47). Catalysed by 8-amino-7-oxononanoate synthase: bioF (KEF85_13925).
Step 2: New starting compound: Pimeloyl-CoA <=> 8-Amino-7-oxononanoate. Pimeloyl-CoA + L-Alanine <=> 8-Amino-7-oxononanoate + CoA + CO2 (R03210, EC 2.3.1.47). Catalysed by 8-amino-7-oxononanoate synthase: bioF.
Step 3: 8-Amino-7-oxononanoate <=> 7,8-Diaminononanoate. S-Adenosyl-L-methionine + 8-Amino-7-oxononanoate <=> S-Adenosyl-4-methylthio-2-oxobutanoate + 7,8-Diaminononanoate (R03231, EC 2.6.1.62). Catalysed by adenosylmethionine---8-amino-7-oxononanoate aminotransferase: KEF85_00795.
Step 4: 7,8-Diaminononanoate <=> Dethiobiotin. ATP + 7,8-Diaminononanoate + CO2 <=> ADP + Orthophosphate + Dethiobiotin (R03182, EC 6.3.3.3). Catalysed by dethiobiotin synthetase: bioD (KEF85_13910).
Step 5: Dethiobiotin <=> Biotin. Dethiobiotin + Sulfur donor + 2 S-Adenosyl-L-methionine + 2 e- + 2 H+ <=> Biotin + 2 L-Methionine + 2 5'-Deoxyadenosine (R01078, EC 2.8.1.6). Catalysed by biotin synthase: bioB (KEF85_13930).

[Reaction sequence 27]
Step 1: GTP <=> (8S)-3',8-Cyclo-7,8-dihydroguanosine 5'-triphosphate. GTP + S-Adenosyl-L-methionine + Reduced acceptor <=> (8S)-3',8-Cyclo-7,8-dihydroguanosine 5'-triphosphate + 5'-Deoxyadenosine + L-Methionine + Acceptor (R09394, EC 4.1.99.22). Catalysed by GTP 3',8-cyclase: moaA (KEF85_10155).
Step 2: (8S)-3',8-Cyclo-7,8-dihydroguanosine 5'-triphosphate <=> Precursor Z. (8S)-3',8-Cyclo-7,8-dihydroguanosine 5'-triphosphate + H2O <=> Precursor Z + Diphosphate (R11372, EC 4.6.1.17). Catalysed by cyclic pyranopterin monophosphate synthase: moaC (KEF85_13355).
Step 3: Precursor Z <=> Molybdopterin. Precursor Z + 2 Thiocarboxy-[sulfur-carrier protein] <=> Molybdopterin + 2 Sulfur-carrier protein (R09395, EC 2.8.1.12). Catalysed by molybdopterin synthase catalytic subunit: KEF85_13365.
Step 4: Molybdopterin <=> Adenylated molybdopterin. ATP + Molybdopterin <=> Diphosphate + Adenylated molybdopterin (R09726, EC 2.7.7.75). Catalysed by molybdopterin adenylyltransferase: moaB (KEF85_16725).
Step 5: Adenylated molybdopterin <=> Molybdoenzyme molybdenum cofactor. Adenylated molybdopterin + Molybdate <=> Molybdoenzyme molybdenum cofactor + AMP + H2O (R09735, EC 2.10.1.1). Catalysed by molybdopterin molybdotransferase: KEF85_14665.

[Reaction sequence 28]
Step 1: IMP <=> N6-(1,2-Dicarboxyethyl)-AMP. GTP + IMP + L-Aspartate <=> GDP + Orthophosphate + N6-(1,2-Dicarboxyethyl)-AMP (R01135, EC 6.3.4.4). Catalysed by adenylosuccinate synthase: KEF85_06560.
Step 2: N6-(1,2-Dicarboxyethyl)-AMP <=> AMP. N6-(1,2-Dicarboxyethyl)-AMP <=> Fumarate + AMP (R01083, EC 4.3.2.2). Catalysed by adenylosuccinate lyase: purB.
Step 3: AMP <=> ADP. ATP + AMP <=> 2 ADP (R00127, EC 2.7.4.3). Catalysed by adenylate kinase: adk (KEF85_00760).
Step 4: ADP <=> ATP. ATP + NDP <=> ADP + Nucleoside triphosphate (R00331, EC 2.7.4.6). Catalysed by nucleoside-diphosphate kinase: ndk.

[Reaction sequence 29]
Step 1: D-Ribulose 5-phosphate <=> D-Arabinose 5-phosphate. D-Arabinose 5-phosphate <=> D-Ribulose 5-phosphate (R01530, EC 5.3.1.13). Catalysed by arabinose-5-phosphate isomerase: KEF85_01355.
Step 2: D-Arabinose 5-phosphate <=> 3-Deoxy-D-manno-octulosonate 8-phosphate. 3-Deoxy-D-manno-octulosonate 8-phosphate + Orthophosphate <=> Phosphoenolpyruvate + D-Arabinose 5-phosphate + H2O (R03254, EC 2.5.1.55). Catalysed by 2-dehydro-3-deoxyphosphooctonate aldolase (KDO 8-P synthase): kdsA (KEF85_01675).
Step 3: 3-Deoxy-D-manno-octulosonate 8-phosphate <=> 3-Deoxy-D-manno-octulosonate. 3-Deoxy-D-manno-octulosonate 8-phosphate + H2O <=> 3-Deoxy-D-manno-octulosonate + Orthophosphate (R03350, EC 3.1.3.45). Catalysed by 3-deoxy-D-manno-octulosonate 8-phosphate phosphatase (KDO 8-P phosphatase): kdsC (KEF85_01360).
Step 4: 3-Deoxy-D-manno-octulosonate <=> CMP-3-deoxy-D-manno-octulosonate. CTP + 3-Deoxy-D-manno-octulosonate <=> Diphosphate + CMP-3-deoxy-D-manno-octulosonate (R03351, EC 2.7.7.38). Catalysed by 3-deoxy-manno-octulosonate cytidylyltransferase (CMP-KDO synthetase): kdsB (KEF85_03185).

[Reaction sequence 30]
Step 1: Tetrahydrofolate <=> 5,10-Methylenetetrahydrofolate. 5,10-Methylenetetrahydrofolate + Glycine + H2O <=> Tetrahydrofolate + L-Serine (R00945, EC 2.1.2.1). Catalysed by glycine hydroxymethyltransferase: KEF85_02430.
Step 2: 5,10-Methylenetetrahydrofolate <=> 5,10-Methenyltetrahydrofolate. 5,10-Methylenetetrahydrofolate + NADP+ <=> 5,10-Methenyltetrahydrofolate + NADPH (R01220, EC 1.5.1.5). Catalysed by methylenetetrahydrofolate/methylenetetrahydromethanopterin dehydrogenase (NADP+): KEF85_02440.
Step 3: 5,10-Methenyltetrahydrofolate <=> 10-Formyltetrahydrofolate. 5,10-Methenyltetrahydrofolate + H2O <=> 10-Formyltetrahydrofolate + H+ (R01655, EC 3.5.4.9). Catalysed by methenyltetrahydrofolate cyclohydrolase: KEF85_14310.
Step 4: 10-Formyltetrahydrofolate <=> Tetrahydrofolate. Tetrahydrofolate + Formate + ATP <=> ADP + Orthophosphate + 10-Formyltetrahydrofolate (R00943, EC 6.3.4.3). Catalysed by formate--tetrahydrofolate ligase: KEF85_02425.

[Reaction sequence 31]
Step 1: beta-D-Glucose 6-phosphate <=> D-Glucono-1,5-lactone 6-phosphate. Reaction R02736 (KEF85_03925, zwf), as in step 1 of reaction sequence 3.
Step 2: D-Glucono-1,5-lactone 6-phosphate <=> 6-Phospho-D-gluconate. Reaction R02035 (pgl), as in step 2 of reaction sequence 3.
Step 3: 6-Phospho-D-gluconate <=> 2-Dehydro-3-deoxy-6-phospho-D-gluconate. 6-Phospho-D-gluconate <=> 2-Dehydro-3-deoxy-6-phospho-D-gluconate + H2O (R02036, EC 4.2.1.12). Catalysed by phosphogluconate dehydratase: edd (KEF85_13530).
Step 4: 2-Dehydro-3-deoxy-6-phospho-D-gluconate <=> D-Glyceraldehyde 3-phosphate + Pyruvate (R05605, EC 4.1.2.14). Catalysed by 2-dehydro-3-deoxyphosphogluconate aldolase / (4S)-4-hydroxy-2-oxoglutarate aldolase: KEF85_13535.

[Reaction sequence 32]
Step 1: Sulfate <=> Adenylyl sulfate. ATP + Sulfate <=> Diphosphate + Adenylyl sulfate (R00529, EC 2.7.7.4). Catalysed by sulfate adenylyltransferase subunit 1: cysN (KEF85_14875); sulfate adenylyltransferase subunit 2: cysD (KEF85_14860).
Step 2: Adenylyl sulfate <=> 3'-Phosphoadenylyl sulfate. ATP + Adenylyl sulfate <=> ADP + 3'-Phosphoadenylyl sulfate (R00509, EC 2.7.1.25). Catalysed by adenylylsulfate kinase: cysC (KEF85_10690).
Step 3: 3'-Phosphoadenylyl sulfate <=> Sulfite. Thioredoxin + 3'-Phosphoadenylyl sulfate <=> Thioredoxin disulfide + Sulfite + Adenosine 3',5'-bisphosphate (R02021, EC 1.8.4.8). Catalysed by phosphoadenosine phosphosulfate reductase: KEF85_03695.
Step 4: Sulfite <=> Hydrogen sulfide. Hydrogen sulfide + 3 NADP+ + 3 H2O <=> Sulfite + 3 NADPH + 3 H+ (R00858, EC 1.8.1.2). Catalysed by sulfite reductase (NADPH) flavoprotein alpha-component: KEF85_03400; sulfite reductase (NADPH) hemoprotein beta-component: KEF85_00020.

[Reaction sequence 33]
Step 1: 3-Methyl-2-oxobutanoic acid + Acetyl-CoA <=> alpha-Isopropylmalate. alpha-Isopropylmalate + CoA <=> Acetyl-CoA + 3-Methyl-2-oxobutanoic acid + H2O (R01213, EC 2.3.3.13). Catalysed by 2-isopropylmalate synthase: KEF85_01840, KEF85_15560.

The pathway described above: Metabolic pathways - Methylomonas paludis
KEGG pathway mpad01100
